Transport, ER membrane to Golgi membrane in an organism or community that the file does not name
Subsystem of Genome-scale model of Yarrowia lipolytica (edkerk/YarrowiaLipolytica-GEM), a genome-scale metabolic model of an organism or community that the file does not name. It holds 5 reactions.

1. diglyceride transport, ER membrane-Golgi membrane (3789g)
   diglyceride [endoplasmic reticulum membrane] ⇌ diglyceride [Golgi membrane]

2. phosphatidate transport, ER membrane-Golgi membrane (3797g)
   phosphatidate [endoplasmic reticulum membrane] ⇌ phosphatidate [Golgi membrane]

3. 1-phosphatidyl-1D-myo-inositol transport, ER membrane-Golgi membrane (3805g)
   1-phosphatidyl-1D-myo-inositol [endoplasmic reticulum membrane] ⇌ 1-phosphatidyl-1D-myo-inositol [Golgi membrane]

4. phosphatidyl-L-serine transport, ER membrane-Golgi membrane (3813g)
   phosphatidyl-L-serine [endoplasmic reticulum membrane] ⇌ phosphatidyl-L-serine [Golgi membrane]

5. phosphatidylethanolamine transport, Golgi membrane-ER membrane (3821g)
   phosphatidylethanolamine [Golgi membrane] ⇌ phosphatidylethanolamine [endoplasmic reticulum membrane]